One subsystem of AGORA2 Salmonella enterica subsp enterica serovar Montevideo str SARB31, a genome-scale metabolic model of Salmonella enterica subsp enterica serovar Montevideo str SARB31, version 2.01: 19 reactions and 18 genes.

1. 1-deoxy-D-xylulose 5-phosphate synthase, EC 4.1.3.37
   Glyceraldehyde 3-phosphate + H+ + Pyruvate => CO2 + 1-deoxy-D-xylulose 5-phosphate  (cytosol)
   Genes: 749952.3.4349.peg
   MetaNetX MNXR55306

2. 1-deoxy-D-xylulose reductoisomerase, reversible, EC 1.1.1.267
   1-deoxy-D-xylulose 5-phosphate + H+ + NADPH <=> 2-C-methyl-D-erythritol 4-phosphate + NADP+  (cytosol)
   Genes: SEEM031_RS37670 or WP_000811899.1
   MetaNetX MNXR1818

3. 2-C-methyl-D-erythritol 4-phosphate cytidylyltransferase, EC 2.7.7.60
   2-C-methyl-D-erythritol 4-phosphate + CTP + H+ => 4-(cytidine 5-diphospho)-2-C-methyl-D-erythritol + Diphosphate  (cytosol)
   Genes: WP_000741649.1 or SEEM031_RS39930
   MetaNetX MNXR69431

4. 4-(cytidine 5-diphospho)-2-C-methyl-D-erythritol kinase, EC 2.7.1.148
   4-(cytidine 5-diphospho)-2-C-methyl-D-erythritol + ATP => 2-phospho-4-(cytidine 5-diphospho)-2-C-methyl-D-erythritol + ADP + H+  (cytosol)
   Genes: SEEM031_RS25315
   MetaNetX MNXR1102

5. 2-C-methyl-D-erythritol 2,4-cyclodiphosphate synthase, EC 4.6.1.12
   2-phospho-4-(cytidine 5-diphospho)-2-C-methyl-D-erythritol => 2-C-methyl-D-erythritol 2,4-cyclodiphosphate + CMP  (cytosol)
   Genes: WP_001219244.1 or SEEM031_RS39935
   MetaNetX MNXR3474

6. 2C-methyl-D-erythritol 2,4 cyclodiphosphate dehydratase, EC 1.17.7.1
   2-C-methyl-D-erythritol 2,4-cyclodiphosphate + NADH => 1-hydroxy-2-methyl-2-(E)-butenyl 4-diphosphate + H2O + NAD+  (cytosol)
   Genes: SEEM031_RS32980
   MetaNetX MNXR55700

7. 1-hydroxy-2-methyl-2-(E)-butenyl 4-diphosphate reductase (dmpp), EC 1.17.1.2
   1-hydroxy-2-methyl-2-(E)-butenyl 4-diphosphate + H+ + NADH => Dimethylallyl diphosphate + H2O + NAD+  (cytosol)
   Genes: WP_001166422.1 or SEEM031_RS30820
   MetaNetX MNXR68731

8. Dimethylallyl-diphosphate:aspulvinone-E dimethylallyltransferase
   Aspulvinone E + 2 Dimethylallyl diphosphate <=> Aspulvinone H + 2 Diphosphate  (cytosol)
   Genes: SEEM031_RS32770

9. 4-hydroxy-3-methylbut-2-enyl diphosphate reductase (NADP), reversible, EC 1.17.1.2
   1-hydroxy-2-methyl-2-(E)-butenyl 4-diphosphate + H+ + NADPH <=> Dimethylallyl diphosphate + H2O + NADP+  (cytosol)
   Genes: SEEM031_RS30820 or WP_001166422.1
   MetaNetX MNXR71767

10. dimethylallyl-diphosphate:leachianone-G 2-dimethylallyltransferase
   Dimethylallyl diphosphate + Leachianone G <=> Diphosphate + Sophoraflavanone G  (cytosol)
   Genes: SEEM031_RS32130

11. dimethylallyl-diphosphate:naringenin 8-dimethylallyltransferase
   Dimethylallyl diphosphate + Naringenin <=> Flavaprenin + Diphosphate  (cytosol)
   Genes: SEEM031_RS28875 or WP_000139641.1

12. 1-hydroxy-2-methyl-2-(E)-butenyl 4-diphosphate reductase (ipdp), EC 1.17.1.2
   1-hydroxy-2-methyl-2-(E)-butenyl 4-diphosphate + H+ + NADH => H2O + Isopentenyl diphosphate + NAD+  (cytosol)
   Genes: SEEM031_RS30820 or WP_001166422.1
   MetaNetX MNXR55660

13. geranylgeranyltranstransferase, EC 2.5.1.81
   2-trans,6-trans,10-trans-geranylgeranyl diphosphate(3-) + Isopentenyl diphosphate => all-trans-Pentaprenyl diphosphate + Diphosphate  (cytosol)
   Genes: SEEM031_RS29695 or WP_001047354.1
   MetaNetX MNXR71442

14. trans-pentaprenyltranstransferase, EC 2.5.1.90
   Isopentenyl diphosphate + all-trans-Pentaprenyl diphosphate => all-trans-Hexaprenyl diphosphate + Diphosphate  (cytosol)
   Genes: WP_001047354.1 or SEEM031_RS29695
   MetaNetX MNXR74519

15. trans-hexaprenyltranstransferase, EC 2.5.1.30
   all-trans-Hexaprenyl diphosphate + Isopentenyl diphosphate => all-trans-Heptaprenyl diphosphate + Diphosphate  (cytosol)
   Genes: WP_001047354.1 or SEEM031_RS29695
   MetaNetX MNXR69238

16. all-trans-Heptaprenyltransferase, EC 2.5.1.90
   all-trans-Heptaprenyl diphosphate + Isopentenyl diphosphate => all-trans-Octaprenyl diphosphate + Diphosphate  (cytosol)
   Genes: SEEM031_RS29695 or WP_001047354.1
   MetaNetX MNXR74518

17. isopentenyl-diphosphateNAD(P)+ oxidoreductase, EC 1.17.1.2
   1-hydroxy-2-methyl-2-(E)-butenyl 4-diphosphate + H+ + NADPH => H2O + Isopentenyl diphosphate + NADP+  (cytosol)
   Genes: SEEM031_RS30820 or WP_001166422.1
   MetaNetX MNXR57060

18. S-prenyl-L-cysteine:oxygen oxidoreductase
   H2O + O2 + Prenyl-L-cysteine => L-cysteine + Hydrogen peroxide + Prenal  (cytosol)
   Genes: WP_000051465.1

19. solanesyl-diphosphate:4-hydroxybenzoate nonaprenyltransferase
   4-hydroxybenzoate + all-trans-Nonaprenyl diphosphate; solanesyl diphosphate <=> Nonaprenyl-4-hydroxybenzoate + Diphosphate  (cytosol)
   Genes: SEEM031_RS32770

Subsystem: Terpenoid backbone biosynthesis